One subsystem of 694055.4 (emmamglass/ProbioticsAndWomensHealth), a genome-scale metabolic model of Ornithinibacillus contaminans: 86 reactions and 108 genes.
The model file names no subsystems; reactions are grouped by the subsystem or pathway that their identifiers have in BiGG, VMH, KEGG or MetaCyc, so a group may be only a fragment of its pathway.
Gene identifiers with a prefix, such as vne:CFK40_07455, appear to be sequence matches in KEGG and can belong to other species.

reaction | equation | compartment | EC | gene rule | PMID
5'-Nucleotidase | AMP + H2O => Adenosine + Phosphate | cytosol | 3.1.3.5 | vne:CFK40_07455 or bih:BIP78_1623 or elm:ELI_2095 or vne:CFK40_00060 or ppol:X809_07520 or fae:FAES_2038 | -
Purine Nucleoside Phosphorylase | Phosphate + Adenosine <=> Adenine + Ribose 1-phosphate | cytosol | 2.4.2.1 | vir:X953_13370 or ocn:CUC15_10900 | -
Deoxyadenosine:orthophosphate ribosyltransferase | Adenine + deoxyribose-1-phosphate => Phosphate + Deoxyadenosine | cytosol | 2.4.2.1 | vir:X953_13370 or ocn:CUC15_10900 | -
ATP:deoxyadenosine 5'-phosphotransferase | ATP + Deoxyadenosine <=> ADP + H+ + dAMP | cytosol | 2.7.1.76 | vhl:BME96_00120 | -
2'-Deoxyadenosine 5'-monophosphate phosphohydrolase | dAMP + H2O => Deoxyadenosine + Phosphate | cytosol | 3.1.3.5 | vne:CFK40_07455 or bih:BIP78_1623 or elm:ELI_2095 or vne:CFK40_00060 or ppol:X809_07520 or fae:FAES_2038 | -
Atp:Damp Phosphotransferase | ATP + H+ + dAMP <=> ADP + dADP | cytosol | 2.7.4.11, 2.7.4.3 | vig:BKP57_11465 | -
2'-Deoxyadenosine 5'-diphosphate:oxidized-thioredoxin | ADP + trdrd <=> dADP + H2O + trdox | cytosol | 1.17.4.1 | meku:HUW50_00495 or mkr:MKOR_38700 or ocn:CUC15_18150 or ocn:CUC15_11145 or vig:BKP57_08985 | -
dATP:pyruvate 2-O-phosphotransferase | Phosphoenolpyruvate + H+ + dADP <=> Pyruvate + dATP | cytosol | 2.7.1.40 | vir:X953_08710 | -
GTP:pyruvate 2-O-phosphotransferase | GDP + Phosphoenolpyruvate + H+ <=> Pyruvate + GTP | cytosol | 2.7.1.40 | vir:X953_08710 | -
dATP:pyruvate O2-phosphotransferase | Phosphoenolpyruvate + H+ + dGDP <=> Pyruvate + dGTP | cytosol | 2.7.1.40 | vir:X953_08710 | -
2'-Deoxyguanosine 5'-triphosphate diphosphohydrolase | H2O + dGTP => PPi + 2 H+ + dGMP | cytosol | 3.6.1.-, 3.6.1.19 | gct:GC56T3_0826 or pgi:PG_1703 or vhl:BME96_07900 or ntr:B0W44_04475 | -
2'-Deoxyguanosine 5'-monophosphate phosphohydrolase | dGMP + H2O => Deoxyguanosine + Phosphate | cytosol | 3.1.3.5 | vne:CFK40_07455 or bih:BIP78_1623 or elm:ELI_2095 or vne:CFK40_00060 or ppol:X809_07520 or fae:FAES_2038 | -
ATP:deoxyguanosine 5'-phosphotransferase | ATP + Deoxyguanosine <=> ADP + H+ + dGMP | cytosol | 2.7.1.113 | vil:CFK37_06040 | -
Dgmp Phosphotransferase | ATP + H+ + dGMP <=> ADP + dGDP | cytosol | 2.7.4.12, 2.7.4.8 | vhl:BME96_11035 | -
2'-Deoxyguanosine 5'-diphosphate:oxidized-thioredoxin | GDP + trdrd <=> dGDP + H2O + trdox | cytosol | 1.17.4.1 | meku:HUW50_00495 or mkr:MKOR_38700 or ocn:CUC15_18150 or ocn:CUC15_11145 or vig:BKP57_08985 | -
Dgdp Phosphotransferase | ATP + dGDP <=> ADP + dGTP | cytosol | 2.7.4.6 | anm:GFC28_144 | -
Dadp Phosphotransferase | ATP + dADP <=> ADP + dATP | cytosol | 2.7.4.6 | anm:GFC28_144 | -
N-Ribosyladenine Ribohydrolase | H2O + Adenosine <=> Adenine + beta-D-Ribofuranose | cytosol | 3.2.2.1, 3.2.2.7 | lao:AOX59_18630 | -
ADENPRIBOSYLTRAN-RXN | PRPP + Adenine => PPi + AMP + H+ | cytosol | 2.4.2.7, 2.4.2.8 | syf:Synpcc7942_2454 or vig:BKP57_11085 or vhl:BME96_08230 | -
Adenine aminohydrolase | H2O + H+ + Adenine <=> NH3 + HYXN | cytosol | 3.5.4.2 | lao:AOX59_10840 or cohn:KCTCHS21_27030 or vir:X953_03565 or sale:EPH95_07955 | -
Inosine:Phosphate Alpha-D-Ribosyltransferase | HYXN + Ribose 1-phosphate => Phosphate + Inosine | cytosol | 2.4.2.1, 2.4.2.15 | vir:X953_13370 or ocn:CUC15_10900 | -
5'-AMP nucleotidase | IMP + H2O <=> Inosine + Phosphate | cytosol | 3.1.3.5, 3.1.3.99 | vne:CFK40_07455 or bih:BIP78_1623 or elm:ELI_2095 or vne:CFK40_00060 or ppol:X809_07520 or fae:FAES_2038 | -
Inosinase | H2O + Inosine <=> HYXN + beta-D-Ribofuranose | cytosol | 3.2.2.1, 3.2.2.2 | lao:AOX59_18630 | -
Deoxyinosine:orthophosphate ribosyltransferase | HYXN + deoxyribose-1-phosphate => Deoxyinosine + Phosphate | cytosol | 2.4.2.1, 2.4.2.4 | vir:X953_13370 or ocn:CUC15_10900 | -
Hypoxanthine Phosphoribosyltransferase | PRPP + HYXN => PPi + H+ + IMP | cytosol | 2.4.2.8 | vig:BKP57_11085 | -
IMP dehydrogenase | H2O + NAD + IMP <=> NADH + H+ + XMP | cytosol | 1.1.1.205 | stai:STAIW_v1c06840 or nin:NADRNF5_0322 or saf:SULAZ_0484 or vne:CFK40_01585 | -
Xanthosine 5'-Phosphate Phosphohydrolase | XMP + H2O => Xanthosine + Phosphate | cytosol | 3.1.3.5 | vne:CFK40_07455 or bih:BIP78_1623 or elm:ELI_2095 or vne:CFK40_00060 or ppol:X809_07520 or fae:FAES_2038 | -
RXN0-363 | H2O + Xanthosine <=> D-Ribose + XAN | cytosol | 3.2.2.1, 3.2.2.8 | lao:AOX59_18630 | -
Xanthosine:Orthophosphate Ribosyltransferase | XAN + Ribose 1-phosphate => Phosphate + Xanthosine | cytosol | 2.4.2.-, 2.4.2.1 | vir:X953_13370 or ocn:CUC15_10900 | -
Xmp:Pyrophosphate Phosphoribosyltransferase | PRPP + XAN => PPi + H+ + XMP | cytosol | 2.4.2.22, 2.4.2.8 | vig:BKP57_11085 or esg:EsVE80_15250 | -
Gmp Synthetase | ATP + NH3 + XMP => PPi + AMP + 3 H+ + GMP | cytosol | 6.3.4.1, 6.3.5.2 | vpn:A21D_02215 | -
5'-AMP nucleotidase | GMP + H2O <=> Guanosine + Phosphate | cytosol | 3.1.3.5 | vne:CFK40_07455 or bih:BIP78_1623 or elm:ELI_2095 or vne:CFK40_00060 or ppol:X809_07520 or fae:FAES_2038 | -
Guanosine ribohydrolase | H2O + Guanosine <=> Guanine + beta-D-Ribofuranose | cytosol | 3.2.2.1 | lao:AOX59_18630 | -
Deoxyguanosine:orthophosphate ribosyltransferase | Guanine + deoxyribose-1-phosphate => Phosphate + Deoxyguanosine | cytosol | 2.4.2.1, 2.4.2.4 | vir:X953_13370 or ocn:CUC15_10900 | -
Purine Nucleoside Phosphorylase | Guanine + Ribose 1-phosphate => Phosphate + Guanosine | cytosol | 2.4.2.1, 2.4.2.15 | vir:X953_13370 or ocn:CUC15_10900 | -
Diphosphate 5-Phospho-Alpha-D-Ribosyltransferase | PRPP + Guanine => PPi + H+ + GMP | cytosol | 2.4.2.22, 2.4.2.7, 2.4.2.8 | syf:Synpcc7942_2454 or vig:BKP57_11085 or vhl:BME96_08230 or esg:EsVE80_15250 | -
Guanylate Kinase | ATP + H+ + GMP <=> ADP + GDP | cytosol | 2.7.4.8 | vhl:BME96_11035 | -
Inosine-5'-Phosphate:Nadp+ Oxidoreductase (Aminating) | NADPH + 2 H+ + GMP => NADP + NH3 + IMP | cytosol | 1.6.6.8, 1.7.1.7 | aqt:FN924_13310 | -
ADENYLOSUCCINATE-SYNTHASE-RXN | GTP + L-Aspartate + IMP => Adenylosuccinate + Phosphate + GDP + 2 H+ | cytosol | 6.3.4.4 | vir:X953_19645 | -
6-N-(1,2-dicarboxyethyl)AMP AMP-lyase | Adenylosuccinate <=> AMP + Fumarate | cytosol | 4.3.2.2 | oih:OB0741 | -
6-N-(1,2-Dicarboxyethyl)Amp Amp-Lyase | SAICAR <=> Fumarate + AICAR | cytosol | 4.3.2.2 | oih:OB0741 | -
10-Formyltetrahydrofolate:5'-phosphoribosyl-5-amino-4- | 10-Formyltetrahydrofolate + AICAR <=> FAICAR + Tetrahydrofolate | cytosol | 2.1.2.3 | ocn:CUC15_04105 | -
Phosphoribosylglycinamide Formyltransferase | 10-Formyltetrahydrofolate + GAR <=> H+ + Tetrahydrofolate + N-Formyl-GAR | cytosol | 2.1.2.2 | vhl:BME96_02790 | -
Phosphoribosylformylglycinamidine Synthase | L-Glutamine + N-Formyl-GAR + H2O + ATP => L-Glutamate + 5'-Phosphoribosylformylglycinamidine + ADP + Phosphate + H+ | cytosol | 6.3.5.3 | hco:LOKO_01542 or taci:TDSAC_1210 | -
Phosphoribosylformylglycinamidine Cyclo-Ligase | ATP + 5'-Phosphoribosylformylglycinamidine <=> AIR + ADP + Phosphate + H+ | cytosol | 6.3.3.1 | ruk:A4V00_16220 or kbs:EPA93_31380 or ocn:CUC15_04095 or bpro:PMF13cell1_05378 | -
5-Amino-1-(5-Phospho-D-Ribosyl)Imidazole:Carbon-Dioxide Ligase (Adp-Forming) | ATP + H2CO3 + AIR => 5-phosphoribosyl-5-carboxyaminoimidazole + ADP + Phosphate + 2 H+ | cytosol | 6.3.4.18 | ocn:CUC15_04080 | -
1-(5-Phospho-D-ribosyl)-5-amino-4-imidazolecarboxylate carboxy-lyase | H+ + 5'-Phosphoribosyl-4-carboxy-5-aminoimidazole <=> CO2 + AIR | cytosol | 4.1.1.21 | - | -
IMP 1,2-hydrolase (decyclizing) | FAICAR => H2O + IMP | cytosol | 2.1.2.3, 3.5.4.10 | ocn:CUC15_04105 | -
GMP synthase | H2O + ATP + L-Glutamine + XMP => PPi + AMP + L-Glutamate + 3 H+ + GMP | cytosol | 6.3.5.2 | vpn:A21D_02215 | -
ADENOSINE-KINASE-RXN | ATP + Adenosine => ADP + AMP + H+ | cytosol | 2.7.1.20, 2.7.1.74 | vhl:BME96_00120 | -
Adenylate Cyclase, Nucleus | ATP => cAMP + PPi + H+ | cytosol | 4.6.1.1 | rhz:RHPLAN_22740 or hau:Haur_0605 or dba:Dbac_0632 or bof:FQV39_14950 or rga:RGR602_CH00815 or mlg:CWB41_11695 or ter:Tery_3412 or cap:CLDAP_05270 or tde:TDE1986 or len:LEP3755_10520 or lfs:HFV01_24045 or aba:Acid345_2395 or oxy:HCG48_15465 or rrs:RoseRS_2694 or sok:D0B54_20820 or rbm:TEF_07415 or arp:NIES39_E02730 | -
Adenosine 3',5'-Phosphate 5'-Nucleotidohydrolase, Nucleus | H2O + cAMP => AMP + H+ | cytosol | 3.1.4.17, 3.1.4.53 | fsy:FsymDg_3445 or ccoh:SAMEA4530647_0482 or nox:C5F49_07210 | -
Guanylate Cyclase, Nucleus | GTP => cGMP + PPi + H+ | cytosol | 4.6.1.1, 4.6.1.2 | rhz:RHPLAN_22740 or hau:Haur_0605 or dba:Dbac_0632 or bof:FQV39_14950 or rga:RGR602_CH00815 or mlg:CWB41_11695 or ter:Tery_3412 or cap:CLDAP_05270 or tde:TDE1986 or len:LEP3755_10520 or lfs:HFV01_24045 or aba:Acid345_2395 or oxy:HCG48_15465 or rrs:RoseRS_2694 or sok:D0B54_20820 or rbm:TEF_07415 or arp:NIES39_E02730 | -
Gtp Diphosphokinase | ATP + GTP <=> Guanosine 5'-triphosphate,3'-diphosphate + AMP + 2 H+ | cytosol | 2.7.6.5 | vne:CFK40_16535 or vir:X953_00110 or vne:CFK40_08940 | -
Guanosine-5'-Triphosphate,3'-Diphosphate Pyrophosphatase | H2O + Guanosine 5'-triphosphate,3'-diphosphate => Phosphate + H+ + Guanosine 3',5'-bis(diphosphate) | cytosol | 3.6.1.11, 3.6.1.40 | tav:G4V39_10830 | -
Guanosine-3',5'-bis(diphosphate) 3'-pyrophosphohydrolase | Guanosine 3',5'-bis(diphosphate) + H2O => PPi + GDP | cytosol | 3.1.7.2 | vir:X953_02555 or vne:CFK40_08940 | -
Sulfate Adenylyltransferase | APS + PPi => ATP + Sulfate | cytosol | 2.7.7.4 | bvl:BF3285c1_0489 or nio:NITINOP_1277 or rpc:RPC_4017 or pmob:HG718_01310 or brk:CWS35_01960 or fer:FNB15_04195 | -
Adenylylsulfate Kinase | ATP + APS <=> 3-phosphoadenylylsulfate + ADP + H+ | cytosol | 2.7.1.25 | bvl:BF3285c1_0489 or nio:NITINOP_1277 or rpc:RPC_4017 or pmob:HG718_01310 or brk:CWS35_01960 or fer:FNB15_04195 | -
APS:ATP adenylyltransferase | ATP + APS => AppppA + Sulfate + H+ | cytosol | 2.7.7.53 | mste:MSTE_01750 | -
Bis(5'-Nucleosyl)-Tetraphosphatase (Symmetrical) | H2O + AppppA <=> 2 ADP | cytosol | 3.6.1.41 | coo:CCU_09870 or oih:OB1223 | -
P1,P4-Bis(5'-Adenosyl)-Tetraphosphate Adenylohydrolase | H2O + AppppA <=> ATP + AMP + H+ | cytosol | 3.6.1.17, 3.6.1.61 | marg:MARG145_0692 or msv:Mesil_0927 | -
ADP:ATP adenylyltransferase | ATP + ADP => Phosphate + H+ + AppppA | cytosol | 2.7.7.53 | mste:MSTE_01750 | -
3.6.4.9-RXN | H2O + ATP => ADP + Phosphate + H+ | cytosol | 3.6.1.15, 3.6.1.3, 3.6.1.5 | ccb:Clocel_1523 or hsd:SD1D_2346 or gps:C427_1952 or gym:GYMC10_4490 or vne:CFK40_00485 or vhl:BME96_12945 or coh:EAV92_14570 or vil:CFK37_11810 or cbl:CLK_0746 or vil:CFK37_18765 or saf:SULAZ_1426 or dfo:Dform_01681 or aaxa:NCTC10138_00241 | -
1-(5'-Phosphoribosyl)-5-Amino-4-Imidazolecarboxamide:Pyrophosphate Phosphoribosyltransferase | 5-Amino-4-imidazolecarboxyamide + PRPP => AICAR + PPi + H+ | cytosol | 2.4.2.7 | syf:Synpcc7942_2454 or vhl:BME96_08230 | -
Adp-Ribose Pyrophosphatase | ADPribose + H2O => AMP + 2 H+ + ribose-5-phosphate | cytosol | 3.6.1.-, 3.6.1.13, 3.6.1.21 | bsm:BSM4216_2433 or vir:X953_10535 or ape:APE_2080.1 | -
Adenylokinase | ATP + AMP + H+ <=> 2 ADP | cytosol | 2.7.4.3 | vig:BKP57_11465 | -
2',3'-Cyclic GMP 3'-nucleotidohydrolase | 2',3'-Cyclic GMP + H2O <=> Gp + H+ | cytosol | 3.1.4.16 | vne:CFK40_19960 or vne:CFK40_00060 | -
3'-nucleotidase (GMP) | H2O + Gp => Phosphate + Guanosine | cytosol | 3.1.3.6 | vne:CFK40_19960 or vne:CFK40_00060 | -
2',3'-Cyclic AMP 3'-nucleotidohydrolase | 2',3'-Cyclic AMP + H2O <=> 3'-AMP + H+ | cytosol | 3.1.4.16 | vne:CFK40_19960 or vne:CFK40_00060 | -
3'-Adenosine monophosphate phosphohydrolase | H2O + 3'-AMP => Phosphate + Adenosine | cytosol | 3.1.3.6 | vne:CFK40_19960 or vne:CFK40_00060 | -
GTP diphosphohydrolase (diphosphate-forming) | H2O + GTP => PPi + 2 H+ + GMP | cytosol | 3.6.1.19, 3.6.1.8 | gct:GC56T3_0826 or pgi:PG_1703 or vhl:BME96_07900 or ntr:B0W44_04475 | -
P1,P4-Bis(5'-nucleosyl)-tetraphosphate nucleotidohydrolase | XppppX + H2O => H+ + XMP + XTP | cytosol | 3.6.1.17 | marg:MARG145_0692 | -
XTP pyrophosphohydrolase | XTP + H2O => PPi + 2 H+ + XMP | cytosol | 3.6.1.-, 3.6.1.19, 3.6.1.66 | gct:GC56T3_0826 or pgi:PG_1703 or vhl:BME96_07900 or ntr:B0W44_04475 | -
Bis(5'-Nucleosyl)-Tetraphosphatase (Asymmetrical) | GppppG + H2O => GTP + H+ + GMP | cytosol | 3.6.1.17 | marg:MARG145_0692 | -
Phosphoribosylaminoimidazole-Succinocarboxamide Synthetase | 5'-Phosphoribosyl-4-carboxy-5-aminoimidazole + ATP + L-Aspartate => SAICAR + ADP + Phosphate + 2 H+ | cytosol | 6.3.2.6 | vne:CFK40_19320 or pra:PALO_01055 | -
Glutamine Ribosylpyrophosphate 5-Phosphate Amidotransferase | H2O + L-Glutamine + PRPP => 5-Phosphoribosylamine + PPi + L-Glutamate + H+ | cytosol | 2.4.2.14 | vhl:BME96_02780 | -
Phosphoribosylglycinamide Synthetase | ATP + Glycine + 5-Phosphoribosylamine => ADP + Phosphate + H+ + GAR | cytosol | 6.3.4.13 | vil:CFK37_02685 | -
5-carboxyamino-1-(5-phospho-D-ribosyl)imidazole carboxymutase | 5'-Phosphoribosyl-4-carboxy-5-aminoimidazole => 5-phosphoribosyl-5-carboxyaminoimidazole + H+ | cytosol | 5.4.99.18 | vir:X953_03505 | -
Allantoate deiminase | Allantoate + H2O + 2 H+ <=> Ureidoglycine + CO2 + NH3 | cytosol | 3.5.3.9 | oih:OB3444 | -
ATP:IDP phosphotransferase | ATP + IDP <=> ADP + ITP | cytosol | 2.7.4.6 | anm:GFC28_144 | -
Inosine 5'-triphosphate pyrophosphohydrolase | H2O + ITP => PPi + 2 H+ + IMP | cytosol | 3.6.1.-, 3.6.1.19, 3.6.1.8 | gct:GC56T3_0826 or pgi:PG_1703 or vhl:BME96_07900 or ntr:B0W44_04475 | -
ATP:ADP phosphatransferase | => | several | - | anm:GFC28_144 | - Closed in the default model.
Gdp Phosphotransferase | ATP + GDP <=> ADP + GTP | cytosol | 2.7.4.6 | anm:GFC28_144 | -
Atp:Didp Phosphotransferase | dIDP + ATP <=> dITP + ADP | cytosol | 2.7.4.6 | anm:GFC28_144 | -
2'-Deoxyinosine-5'-triphosphate pyrophosphohydrolase | dITP + H2O => dIMP + PPi + 2 H+ | cytosol | 3.6.1.-, 3.6.1.19 | gct:GC56T3_0826 or pgi:PG_1703 or vhl:BME96_07900 or ntr:B0W44_04475 | -
Urea amidohydrolase | Urea + H2O + 2 H+ => CO2 + 2 NH3 | cytosol | 3.5.1.5 | - | -

Subsystem: Purine metabolism